A KEGG organism pathway
Organism: Moraxella catarrhalis 25239 (Prokaryotes > Bacteria > other Gammaproteobacteria > Moraxella)
Genes are placed on KEGG's reference pathway by orthology. The organism may not use every step.

## Reaction sequence 1
1) Pyruvate => (S)-2-Acetolactate. (S)-2-Acetolactate + CO2 <=> 2 Pyruvate (R00226, EC 2.2.1.6). Catalysed by acetolactate synthase I/II/III large subunit: ilvI (MC25239_01480); acetolactate synthase I/III small subunit: ilvH (MC25239_01479).
2) (S)-2-Acetolactate <=> 3-Hydroxy-3-methyl-2-oxobutanoic acid (R05071, EC 1.1.1.86). Catalysed by ketol-acid reductoisomerase: ilvC (MC25239_01478).
3) 3-Hydroxy-3-methyl-2-oxobutanoic acid => (R)-2,3-Dihydroxy-3-methylbutanoate. (R)-2,3-Dihydroxy-3-methylbutanoate + NADP+ <=> 3-Hydroxy-3-methyl-2-oxobutanoic acid + NADPH + H+ (R04440, EC 1.1.1.86). Catalysed by ketol-acid reductoisomerase: ilvC.
* Alternative to steps 2-3: (S)-2-Acetolactate => (R)-2,3-Dihydroxy-3-methylbutanoate. (R)-2,3-Dihydroxy-3-methylbutanoate + NADP+ <=> (S)-2-Acetolactate + NADPH + H+ (R04439, EC 1.1.1.86). Catalysed by ketol-acid reductoisomerase: ilvC.
4) (R)-2,3-Dihydroxy-3-methylbutanoate => 3-Methyl-2-oxobutanoic acid. (R)-2,3-Dihydroxy-3-methylbutanoate <=> 3-Methyl-2-oxobutanoic acid + H2O (R04441, EC 4.2.1.9). Catalysed by dihydroxy-acid dehydratase: ilvD (MC25239_00481).
5) 3-Methyl-2-oxobutanoic acid <=> L-Valine. L-Valine + 2-Oxoglutarate <=> 3-Methyl-2-oxobutanoic acid + L-Glutamate (R01214, EC 2.6.1.42). Catalysed by branched-chain amino acid aminotransferase: ilvE (MC25239_01112).
6) New starting compound: 2-Oxobutanoate => (S)-2-Aceto-2-hydroxybutanoate. Pyruvate + 2-Oxobutanoate <=> (S)-2-Aceto-2-hydroxybutanoate + CO2 (R08648, EC 2.2.1.6). Catalysed by acetolactate synthase I/II/III large subunit: ilvI; acetolactate synthase I/III small subunit: ilvH.
7) (S)-2-Aceto-2-hydroxybutanoate <=> (R)-3-Hydroxy-3-methyl-2-oxopentanoate (R05069, EC 1.1.1.86). Catalysed by ketol-acid reductoisomerase: ilvC.
8) (R)-3-Hydroxy-3-methyl-2-oxopentanoate => (R)-2,3-Dihydroxy-3-methylpentanoate. (R)-2,3-Dihydroxy-3-methylpentanoate + NADP+ <=> (R)-3-Hydroxy-3-methyl-2-oxopentanoate + NADPH + H+ (R05068, EC 1.1.1.86). Catalysed by ketol-acid reductoisomerase: ilvC.
9) (R)-2,3-Dihydroxy-3-methylpentanoate => (S)-3-Methyl-2-oxopentanoic acid. (R)-2,3-Dihydroxy-3-methylpentanoate <=> (S)-3-Methyl-2-oxopentanoic acid + H2O (R05070, EC 4.2.1.9). Catalysed by dihydroxy-acid dehydratase: ilvD.
10) (S)-3-Methyl-2-oxopentanoic acid <=> L-Isoleucine. L-Isoleucine + 2-Oxoglutarate <=> (S)-3-Methyl-2-oxopentanoic acid + L-Glutamate (R02199, EC 2.6.1.42). Catalysed by branched-chain amino acid aminotransferase: ilvE.

## Reaction sequence 2
1) Oxaloacetate + Acetyl-CoA => Citrate. Citrate + CoA <=> Acetyl-CoA + H2O + Oxaloacetate (R00351, EC 2.3.3.1). Catalysed by citrate synthase: gltA (MC25239_00107).
2) Citrate => Isocitrate. Citrate <=> cis-Aconitate + H2O (R01325, EC 4.2.1.3). Catalysed by aconitate hydratase 2 / 2-methylisocitrate dehydratase: acnB (MC25239_00411). Then: Isocitrate <=> cis-Aconitate + H2O (R01900, EC 4.2.1.3). Catalysed by aconitate hydratase 2 / 2-methylisocitrate dehydratase: acnB. Alternatively: Citrate <=> Isocitrate (R01324, EC 4.2.1.3). Catalysed by aconitate hydratase 2 / 2-methylisocitrate dehydratase: acnB.
3) Isocitrate => 2-Oxoglutarate. Isocitrate + NADP+ <=> Oxalosuccinate + NADPH + H+ (R01899, EC 1.1.1.42). Catalysed by isocitrate dehydrogenase: icd2 (MC25239_00350). Then: Oxalosuccinate <=> 2-Oxoglutarate + CO2 (R00268, EC 1.1.1.42). Catalysed by isocitrate dehydrogenase: icd2. Alternatively: Isocitrate + NADP+ <=> 2-Oxoglutarate + CO2 + NADPH + H+ (R00267, EC 1.1.1.42). Catalysed by isocitrate dehydrogenase: icd2.

## Reaction sequence 3
1) 3-Methyl-2-oxobutanoic acid + Acetyl-CoA => alpha-Isopropylmalate. alpha-Isopropylmalate + CoA <=> Acetyl-CoA + 3-Methyl-2-oxobutanoic acid + H2O (R01213, EC 2.3.3.13). Catalysed by 2-isopropylmalate synthase: leuA (MC25239_01170).
2) alpha-Isopropylmalate => (2R,3S)-3-Isopropylmalate. alpha-Isopropylmalate <=> 2-Isopropylmaleate + H2O (R03968, EC 4.2.1.33). Catalysed by 3-isopropylmalate/(R)-2-methylmalate dehydratase large subunit: leuC (MC25239_01014); 3-isopropylmalate/(R)-2-methylmalate dehydratase small subunit: leuD1 (MC25239_01013). Then: (2R,3S)-3-Isopropylmalate <=> 2-Isopropylmaleate + H2O (R04001, EC 4.2.1.33). Catalysed by 3-isopropylmalate/(R)-2-methylmalate dehydratase large subunit: leuC; 3-isopropylmalate/(R)-2-methylmalate dehydratase small subunit: leuD1.
3) (2R,3S)-3-Isopropylmalate => 4-Methyl-2-oxopentanoate. (2R,3S)-3-Isopropylmalate + NAD+ <=> (2S)-2-Isopropyl-3-oxosuccinate + NADH + H+ (R04426, EC 1.1.1.85). Catalysed by 3-isopropylmalate dehydrogenase: leuB (MC25239_01011). Then: 4-Methyl-2-oxopentanoate + CO2 <=> (2S)-2-Isopropyl-3-oxosuccinate (R01652). Non-enzymatic.

## Reaction sequence 4 (genes listed for only part of it)
1) L-Aspartate => 4-Phospho-L-aspartate. ATP + L-Aspartate <=> ADP + 4-Phospho-L-aspartate (R00480, EC 2.7.2.4). Catalysed by aspartate kinase: lysC (MC25239_00583).
2) 4-Phospho-L-aspartate => L-Aspartate 4-semialdehyde. L-Aspartate 4-semialdehyde + Orthophosphate + NADP+ <=> 4-Phospho-L-aspartate + NADPH + H+ (R02291, EC 1.2.1.11). Catalysed by aspartate-semialdehyde dehydrogenase: asd (MC25239_01205).
3) L-Aspartate 4-semialdehyde => L-2,4-Diaminobutanoate. L-Glutamate + L-Aspartate 4-semialdehyde <=> 2-Oxoglutarate + L-2,4-Diaminobutanoate (R06977, EC 2.6.1.76). Catalysed by diaminobutyrate-2-oxoglutarate transaminase: dat (MC25239_00379).
4) L-2,4-Diaminobutanoate => N(gamma)-Acetyldiaminobutyrate. Reaction R06978. No gene is listed for this step.
5) N(gamma)-Acetyldiaminobutyrate => Ectoine. Reaction R06979. No gene is listed for this step.

## Reaction sequence 5 (genes listed for only part of it)
1) Pyruvate => (R)-2-Methylmalate. Reaction R07399. No gene is listed for this step.
2) (R)-2-Methylmalate => 2-Methylmaleate. (R)-2-Methylmalate <=> 2-Methylmaleate + H2O (R03896, EC 4.2.1.35). Catalysed by 3-isopropylmalate/(R)-2-methylmalate dehydratase large subunit: leuC; 3-isopropylmalate/(R)-2-methylmalate dehydratase small subunit: leuD1.
3) 2-Methylmaleate => D-erythro-3-Methylmalate. 2-Methylmaleate + H2O <=> D-erythro-3-Methylmalate (R03898, EC 4.2.1.35). Catalysed by 3-isopropylmalate/(R)-2-methylmalate dehydratase large subunit: leuC; 3-isopropylmalate/(R)-2-methylmalate dehydratase small subunit: leuD1.
4) D-erythro-3-Methylmalate => 2-Oxobutanoate. 2-Oxobutanoate + CO2 + NADH + H+ <=> D-erythro-3-Methylmalate + NAD+ (R00994, EC 1.1.1.85). Catalysed by 3-isopropylmalate dehydrogenase: leuB.

## Further reactions
* L-Glutamate => N-Acetyl-L-glutamate. Acetyl-CoA + L-Glutamate <=> CoA + N-Acetyl-L-glutamate (R00259, EC 2.3.1.1). Catalysed by amino-acid N-acetyltransferase: argA (MC25239_00153).
* N-Acetyl-L-glutamate => N-Acetyl-L-glutamate 5-phosphate. ATP + N-Acetyl-L-glutamate <=> ADP + N-Acetyl-L-glutamate 5-phosphate (R02649, EC 2.7.2.8). Catalysed by acetylglutamate kinase: argB (MC25239_01232).
* 2-Oxoglutarate <=> L-Glutamate. L-Alanine + 2-Oxoglutarate <=> Pyruvate + L-Glutamate (R00258, EC 2.6.1.2). Catalysed by alanine-synthesizing transaminase: aspC (MC25239_01104).
* 2-Oxoglutarate => Succinyl-CoA. 2-Oxoglutarate + CoA + NAD+ <=> Succinyl-CoA + CO2 + NADH + H+ (R08549, EC 1.2.1.105). Catalysed by 2-oxoglutarate dehydrogenase E1 component: sucA (MC25239_00112); dihydrolipoyl dehydrogenase: lpd (MC25239_00114); 2-oxoglutarate dehydrogenase E2 component (dihydrolipoamide succinyltransferase): sucB (MC25239_00113).
* 2-Oxoadipate => Glutaryl-CoA. 2-Oxoadipate + CoA + NAD+ <=> Glutaryl-CoA + CO2 + NADH + H+ (R01933, EC 1.2.1.-). Catalysed by dihydrolipoyl dehydrogenase: lpd; 2-oxoglutarate dehydrogenase E2 component (dihydrolipoamide succinyltransferase): sucB.
* Pyruvate => Acetyl-CoA. Pyruvate + CoA + NAD+ <=> Acetyl-CoA + CO2 + NADH + H+ (R00209, EC 1.2.1.104). Catalysed by pyruvate dehydrogenase E1 component: aceE (MC25239_00896); dihydrolipoyl dehydrogenase: lpd; pyruvate dehydrogenase E2 component (dihydrolipoyllysine-residue acetyltransferase): aceF (MC25239_00897).
* 3-Methyl-2-oxobutanoic acid => 2-Methylpropanoyl-CoA. 3-Methyl-2-oxobutanoic acid + CoA + NAD+ <=> 2-Methylpropanoyl-CoA + CO2 + NADH + H+ (R01210, EC 1.2.1.25). Catalysed by dihydrolipoyl dehydrogenase: lpd.
* 2-Oxobutanoate <=> (S)-2-Aminobutanoate. (S)-2-Aminobutanoate + 2-Oxoglutarate <=> 2-Oxobutanoate + L-Glutamate (R10991, EC 2.6.1.42). Catalysed by branched-chain amino acid aminotransferase: ilvE.
* (S)-3-Methyl-2-oxopentanoic acid => (S)-2-Methylbutanoyl-CoA. (S)-3-Methyl-2-oxopentanoic acid + CoA + NAD+ <=> (S)-2-Methylbutanoyl-CoA + CO2 + NADH + H+ (R03171, EC 1.2.1.25). Catalysed by dihydrolipoyl dehydrogenase: lpd.
* alpha-Isopropylmalate => (2R,3S)-3-Isopropylmalate. (2R,3S)-3-Isopropylmalate <=> alpha-Isopropylmalate (R10170, EC 4.2.1.33). Catalysed by 3-isopropylmalate/(R)-2-methylmalate dehydratase large subunit: leuC; 3-isopropylmalate/(R)-2-methylmalate dehydratase small subunit: leuD1.
* (2R,3S)-3-Isopropylmalate => 4-Methyl-2-oxopentanoate. (2R,3S)-3-Isopropylmalate + NAD+ <=> 4-Methyl-2-oxopentanoate + CO2 + NADH + H+ (R10052, EC 1.1.1.85). Catalysed by 3-isopropylmalate dehydrogenase: leuB.
* 4-Methyl-2-oxopentanoate <=> L-Leucine. L-Leucine + 2-Oxoglutarate <=> 4-Methyl-2-oxopentanoate + L-Glutamate (R01090, EC 2.6.1.42). Catalysed by branched-chain amino acid aminotransferase: ilvE.
* 4-Methyl-2-oxopentanoate => 3-Methylbutanoyl-CoA. 4-Methyl-2-oxopentanoate + CoA + NAD+ <=> 3-Methylbutanoyl-CoA + CO2 + NADH + H+ (R01651, EC 1.2.1.25). Catalysed by dihydrolipoyl dehydrogenase: lpd.
* 2-(2'-Methylthio)ethylmalic acid <=> 3-(2'-Methylthio)ethylmalic acid (R08620, EC 4.2.1.170). Catalysed by 3-isopropylmalate/(R)-2-methylmalate dehydratase large subunit: leuC.
* Links 2-Oxo-5-methylthiopentanoic acid and Homomethionine. 2-Oxo-5-methylthiopentanoic acid + L-Amino acid <=> Homomethionine + 2-Oxo acid (R08622, EC 2.6.1.-). Catalysed by branched-chain amino acid aminotransferase: ilvE.
* 2-(3'-Methylthio)propylmalic acid <=> 3-(3'-Methylthio)propylmalic acid (R08624, EC 4.2.1.170). Catalysed by 3-isopropylmalate/(R)-2-methylmalate dehydratase large subunit: leuC.
* Links 2-Oxo-6-methylthiohexanoic acid and Dihomomethionine. 2-Oxo-6-methylthiohexanoic acid + L-Amino acid <=> Dihomomethionine + 2-Oxo acid (R08626, EC 2.6.1.-). Catalysed by branched-chain amino acid aminotransferase: ilvE.
* 2-(4'-Methylthio)butylmalic acid <=> 3-(4'-Methylthio)butylmalic acid (R08628, EC 4.2.1.170). Catalysed by 3-isopropylmalate/(R)-2-methylmalate dehydratase large subunit: leuC.
* 2-(5'-Methylthio)pentylmalic acid <=> 3-(5'-Methylthio)pentylmalic acid (R08634, EC 4.2.1.170). Catalysed by 3-isopropylmalate/(R)-2-methylmalate dehydratase large subunit: leuC.
* 2-(6'-Methylthio)hexylmalic acid <=> 3-(6'-Methylthio)hexylmalic acid (R08641, EC 4.2.1.170). Catalysed by 3-isopropylmalate/(R)-2-methylmalate dehydratase large subunit: leuC.
* 2-(7'-Methylthio)heptylmalic acid <=> 3-(7'-Methylthio)heptylmalic acid (R08645, EC 4.2.1.170). Catalysed by 3-isopropylmalate/(R)-2-methylmalate dehydratase large subunit: leuC.

The pathway described above: 2-Oxocarboxylic acid metabolism - Moraxella catarrhalis 25239
KEGG pathway mcat01210
Class: Pathway map

## Modules complete in this genome
* Valine/isoleucine biosynthesis, pyruvate => valine / 2-oxobutanoate => isoleucine (M00019)
* Citrate cycle, first carbon oxidation, oxaloacetate => 2-oxoglutarate (M00010)
* Citrate cycle, second carbon oxidation, 2-oxoglutarate => oxaloacetate (M00011)
* Leucine biosynthesis, 2-oxoisovalerate => 2-oxoisocaproate (M00432)
* Pyruvate oxidation, pyruvate => acetyl-CoA (M00307)
